One subsystem of blankName (saracardoso/Metabolic_Models), a genome-scale metabolic model of Homo sapiens: 29 reactions and 23 genes.

- H+ + NADPH + O2 + pregnenolone => 17alpha-hydroxypregnenolone + H2O + NADP+ in the endoplasmic reticulum. MAR01945 (EC 1.14.99.9), encoded by CYP17A1. Closed in the default model.
- 17alpha-hydroxypregnenolone + NADPH + O2 => acetate + dehydroepiandrosterone + H2O + NADP+ in the endoplasmic reticulum. MAR01960 (EC 1.14.99.-), encoded by CYP17A1 or BCO2. PMID 7578007, 10049998, 7578007, 10049998. Closed in the default model.
- dehydroepiandrosterone + NAD+ => 5-androstene-3,17-dione + H+ + NADH in the endoplasmic reticulum. MAR01968 (EC 1.1.1.145), encoded by HSD3B1 or HSD3B2. KEGG R09957. Closed in the default model.
- 5-androstene-3,17-dione + H+ + NAD+ => 4-androstene-3,17-dione + NADH in the endoplasmic reticulum. MAR01971 (EC 5.3.3.1), encoded by HSD3B1 or HSD3B2. PMID 2243100, 9536209. Closed in the default model.
- 4-androstene-3,17-dione + H+ + NADPH => NADP+ + testosterone in the endoplasmic reticulum. MAR01974 (EC 1.1.1.62, 1.1.1.64), encoded by HSD17B6 or HSD17B2 or HSD17B1 or HSD17B3 or HSD17B7 or HSD17B12 or AKR1C3 or HSD17B11 or HSD17B8. PMID 10049998. KEGG R01838. Closed in the default model.
- H+ + NADPH + testosterone => 5-alpha-dihydrotestosterone + NADP+ in the endoplasmic reticulum. MAR01977 (EC 1.3.1.22), encoded by SRD5A3 or SRD5A1 or SRD5A2. PMID 2339109, 1944596, 9208814, 17986282, 9536209. KEGG R02497; MetaNetX MNXR107543. Closed in the default model.
- 4-androstene-3,17-dione + H+ + NADPH <=> 5alpha-androstane-3,17-dione + NADP+ in the endoplasmic reticulum. MAR02015 (EC 1.3.1.22), encoded by SRD5A3 or SRD5A1 or SRD5A2. KEGG R10242; MetaNetX MNXR107195.
- 5alpha-androstane-3,17-dione + H+ + NADH => androsterone + NAD+ in the endoplasmic reticulum. MAR02017 (EC 1.1.1.209, 1.1.1.213, 1.1.1.50), encoded by AKR1C2 or AKR1C1 or AKR1C3 or AKR1C4. KEGG R02476; MetaNetX MNXR107533. Closed in the default model.
- 5alpha-androstane-3,17-dione + H+ + NADPH => androsterone + NADP+ in the endoplasmic reticulum. MAR02019 (EC 1.1.1.209, 1.1.1.213, 1.1.1.50), encoded by AKR1C2 or AKR1C1 or AKR1C3 or AKR1C4. KEGG R02477; MetaNetX MNXR107534. Closed in the default model.
- androsterone sulfate + H2O <=> androsterone + H+ + sulfate in the cytosol. MAR02020 (EC 3.1.6.2), encoded by STS. PMID 2969800.
- 5-alpha-dihydrotestosterone + H+ + sulfate => 5alpha-dihydrotestosterone-sulfate + H2O in the cytosol. MAR02025 (EC 3.1.6.2), encoded by STS. PMID 11886493. Closed in the default model.
- H+ + NADPH + O2 + pregnenolone => 17alpha-hydroxypregnenolone + H2O + NADP+ in the cytosol. MAR01944 (EC 1.14.99.9), encoded by CYP17A1. PMID 10406467. MetaNetX MNXR124741.
- 17alpha-hydroxypregnenolone + 2 H+ + 2 NADPH + O2 => acetaldehyde + dehydroepiandrosterone + 2 H2O + 2 NADP+ in the cytosol. MAR01958 (EC 4.1.2.30), encoded by CYP17A1. PMID 10406467, 9536209. KEGG R08516; MetaNetX MNXR124742. Closed in the default model.
- dehydroepiandrosterone + NAD+ => 5-androstene-3,17-dione + H+ + NADH in the cytosol. MAR01967 (EC 1.1.1.145), encoded by HSD3B1 or HSD3B2. KEGG R09957.
- 5-androstene-3,17-dione + H+ + NAD+ => 4-androstene-3,17-dione + NADH in the cytosol. MAR01970 (EC 5.3.3.1), encoded by HSD3B1 or HSD3B2. PMID 2243100, 9536209.
- 4-androstene-3,17-dione + H+ + NADPH => NADP+ + testosterone in the cytosol. MAR01973 (EC 1.1.1.62, 1.1.1.64), encoded by HSD17B6 or HSD17B2 or HSD17B1 or HSD17B3 or HSD17B7 or HSD17B12 or AKR1C3 or HSD17B11 or HSD17B8. PMID 2197970, 8547185, 8075637, 9536209, 10049998. KEGG R01838; MetaNetX MNXR100717, MNXR107199. Closed in the default model.
- H+ + NADPH + testosterone => 5-alpha-dihydrotestosterone + NADP+ in the cytosol. MAR01976 (EC 1.3.1.22), encoded by SRD5A3 or SRD5A1 or SRD5A2. PMID 2339109, 1944596, 9208814, 17986282, 9536209. KEGG R02497; MetaNetX MNXR107543. Closed in the default model.
- 5-alpha-dihydrotestosterone + H+ + NADPH <=> 5alpha-androstane-3alpha,17beta-diol + NADP+ in the cytosol. MAR01978 (EC 1.1.1.50), encoded by AKR1C4. PMID 11134149, 10487690. KEGG R04344; MetaNetX MNXR103791.
- 4-androstene-3,17-dione + H+ + NADPH <=> 5alpha-androstane-3,17-dione + NADP+ in the cytosol. MAR02014 (EC 1.3.1.3, 1.3.99.6), encoded by AKR1D1. KEGG R10242; MetaNetX MNXR107196.
- 5alpha-androstane-3,17-dione + H+ + NADH => androsterone + NAD+ in the cytosol. MAR02016 (EC 1.1.1.209, 1.1.1.213, 1.1.1.50), encoded by AKR1C2 or AKR1C1 or AKR1C3 or AKR1C4. KEGG R02476; MetaNetX MNXR107533. Closed in the default model.
- 5alpha-androstane-3,17-dione + H+ + NADPH => androsterone + NADP+ in the cytosol. MAR02018 (EC 1.1.1.209, 1.1.1.213, 1.1.1.50), encoded by AKR1C2 or AKR1C1 or AKR1C3 or AKR1C4. KEGG R02477; MetaNetX MNXR107534. Closed in the default model.
- dehydroepiandrosterone + PAPS => dehydroepiandrosterone sulfate + H+ + PAP in the cytosol. MAR01969 (EC 2.8.2.4), encoded by SULT1E1. PMID 7589785, 10049998. KEGG R03405. Closed in the default model.
- 17alpha-hydroxypregnenolone + NADPH + O2 => acetate + dehydroepiandrosterone + H2O + NADP+ in the cytosol. MAR01959 (EC 1.14.99.-), encoded by CYP17A1 or BCO2. PMID 7578007, 10049998, 7578007, 10049998. MetaNetX MNXR102255. Closed in the default model.
- 17alpha-hydroxypregnenolone + PAPS => 17alpha-hydroxypregnenolone sulfate + H+ + PAP in the cytosol. MAR01962 (EC 2.8.2.2), encoded by SULT2B1. PMID 1606923, 10049998.
- 17alpha-hydroxypregnenolone sulfate + H2O => 17alpha-hydroxypregnenolone + H+ + sulfate in the cytosol. MAR01963 (EC 3.1.6.2), encoded by STS. PMID 1606923, 10049998. Closed in the default model.
- 17alpha-hydroxypregnenolone + NAD+ => H+ + NADH + pregn-5-ene-3,20-dione-17-ol in the cytosol. MAR01982 (EC 1.1.1.145), encoded by HSD3B1 or HSD3B2. PMID 2243100, 2770297, 1944309, 12832414. KEGG R03327; MetaNetX MNXR123730. Closed in the default model.
- pregn-5-ene-3,20-dione-17-ol => 17alpha-hydroxyprogesterone in the cytosol. MAR01983 (EC 5.3.3.1), encoded by HSD3B1 or HSD3B2. PMID 2243100. MetaNetX MNXR124765. Closed in the default model.
- PAPS + pregnenolone => H+ + PAP + pregnenolone sulfate in the cytosol. MAR01952 (EC 2.8.2.2), encoded by SULT2B1. KEGG R08978.
- H2O + pregnenolone sulfate => H+ + pregnenolone + sulfate in the cytosol. MAR01953 (EC 3.1.6.2), encoded by STS. PMID 10049998, 1606923. KEGG R08942; MetaNetX MNXR104608. Closed in the default model.

Genes: CYP17A1, SULT2B1, STS, BCO2, HSD3B1, HSD3B2, SULT1E1, HSD17B6, HSD17B2, HSD17B1, HSD17B3, HSD17B7, HSD17B12, AKR1C3, HSD17B11, HSD17B8, SRD5A3, SRD5A1, SRD5A2, AKR1C4, AKR1D1, AKR1C2, AKR1C1

Subsystem: Androgen metabolism